One subsystem of Path2Models BMID000000141187, a genome-scale metabolic model of Synechococcus sp. (strain CC9902): 3 reactions and 1 gene.
The model assigns no subsystems; reactions are grouped by the KEGG pathway of their KEGG reaction, so a group may be only a fragment of its pathway. Arrows are two-way because the pipeline did not curate directions.

1. R05237, EC 1.2.1.3
   H2O + trans-3-Chloroallyl aldehyde ⇌ 2 H(+) + 3-chloroacrylate  (intracellular)
   Genes: Syncc9902_1838

2. R05238, EC 1.2.1.3
   H2O + cis-3-Chloroallyl aldehyde ⇌ 2 H(+) + cis-3-Chloroacrylic acid  (intracellular)
   Genes: Syncc9902_1838

3. Chloroacetaldehyde:NAD+ oxidoreductase, EC 1.2.1.-, 1.2.1.3
   2 H(+) + NADH(2-) + chloroacetate ⇌ chloroacetaldehyde + H2O + NAD(+)  (intracellular)
   Genes: Syncc9902_1838

Subsystem: Chloroalkane and chloroalkene degradation